# Nitrotoluene degradation - Novosphingobium sp. P6W
KEGG pathway nov00633
Organism: Novosphingobium sp. P6W (Prokaryotes > Bacteria > Alphaproteobacteria > Novosphingobium)
Projected from a reference pathway through KEGG orthologs, so not all of it need apply to this organism.
Only part of this genome's gene assignments is listed here.
Class: Metabolism > Xenobiotics biodegradation and metabolism

Reactions:
2,4-Dinitrotoluene => 4-Methyl-5-nitrocatechol. 2,4-Dinitrotoluene + NADH + Oxygen + H+ <=> 4-Methyl-5-nitrocatechol + NAD+ + Nitrite (R09233, EC 1.14.12.24). Catalysed by naphthalene 1,2-dioxygenase ferredoxin component: TQ38_019630.
